One subsystem of 78345.0 (lanl/friendlyNets), a genome-scale metabolic model of Bifidobacterium merycicum: 3 reactions and 7 genes.
The model file names no subsystems; reactions are grouped by the subsystem or pathway that their identifiers have in BiGG, VMH, KEGG or MetaCyc, so a group may be only a fragment of its pathway.

reaction | equation | compartment | EC | gene rule | PMID
2-phenylacetamide amidohydrolase | 2-Phenylacetamide + H2O + H+ <-> PACT + NH3 | cytosol | 3.5.1.4 | KFI71224.1 | -
acetaldehyde:NAD+ oxidoreductase (CoA-acetylating) | Acetaldehyde + NAD + CoA <-> NADH + Acetyl-CoA + H+ | cytosol | 1.2.1.10 | KFI69112.1 or KFI69112.1 | -
L-Phenylalanine:2-oxoglutarate aminotransferase | 2-Oxoglutarate + L-Phenylalanine <-> L-Glutamate + Phenylpyruvate | cytosol | 2.6.1.1, 2.6.1.5, 2.6.1.57 | KFI69057.1 or KFI69057.1 or KFI69038.1 or KFI70136.1 or KFI71401.1 or KFI71529.1 | -

Subsystem: Phenylalanine metabolism